1261068.4 (emmamglass/bacterialvaginosis_interactions): Sphingolipid metabolism
Organism: Gardnerella vaginalis JCP8151B
6 reactions and 5 genes.
The model file names no subsystems; reactions are grouped by the subsystem or pathway that their identifiers have in BiGG, VMH, KEGG or MetaCyc, so a group may be only a fragment of its pathway.
Identifiers like vir:X953_15095 are KEGG genes, often of other species, which seem to stand in for this genome's matching genes.

1. Sulfatide sulfohydrolase, EC 3.1.6.1, 3.1.6.8
   Sulfatide + H2O <=> Sulfate + H+ + Cerebroside  (cytosol)
   Genes: vir:X953_15095

2. Acylneuraminyl hydrolase, EC 3.2.1.18
   Cerebroside + 5-acetamido-3,5-dideoxy-D-glycero-beta-D-galacto-non-2-ulopyranosonate <=> GM4 + H2O  (cytosol)
   Genes: bbp:BBPR_1794 or bbi:BBIF_1734 or gvh:HMPREF9231_0063

3. R06099, EC 3.2.1.23
   LacCer + H2O <=> alpha-D-Galactose + Glucocerebroside  (cytosol)
   Genes: lrs:PX52LOC_03356

4. D-3-Oxosphinganine Reductase, EC 1.1.1.102
   Sphinganine + NADP <=> 3-Dehydrosphinganine + NADPH + H+  (cytosol)

5. Palmitoyl-CoA:L-serine C-palmitoyltransferase (decarboxylating), EC 2.3.1.50
   L-Serine + H+ + Palmitoyl-CoA <=> 3-Dehydrosphinganine + CoA + CO2  (cytosol)

6. ATP:sphinganine 1-phosphotransferase, EC 2.7.1.91
   Sphinganine + ATP <=> Sphinganine 1-phosphate + ADP + H+  (cytosol)

Genes: bbp:BBPR_1794, bbi:BBIF_1734, gvh:HMPREF9231_0063, vir:X953_15095, lrs:PX52LOC_03356